A KEGG organism pathway
Organism: Burkholderia mallei ATCC 23344 (Prokaryotes > Bacteria > Betaproteobacteria > Burkholderia)
Derived from the reference map by orthology, which does not show that the pathway is active here.

## Genes
  BMA3173: beta-N-acetylhexosaminidase, putative [K12373; EC 3.2.1.52]
  BMA0039: beta-mannosidase-related protein [K01192; EC 3.2.1.25]

The pathway described above: Lysosome - Burkholderia mallei ATCC 23344
KEGG pathway bma04142
Class: Cellular Processes > Transport and catabolism

Lysosomes are membrane-delimited organelles in animal cells serving as the cell's main digestive compartment to which all sorts of macromolecules are delivered for degradation. They contain more than 40 hydrolases in an acidic environment (pH of about 5). After synthesis in the ER, lysosomal enzymes are decorated with mannose-6-phosphate residues, which are recognized by mannose-6-phosphate receptors in the trans-Golgi network. They are packaged into clathrin-coated vesicles and are transported to late endosomes. Substances for digestion are acquired by the lysosomes via a series of processes including endocytosis, phagocytosis, and autophagy.
